One subsystem of Path2Models BMID000000142386, a genome-scale metabolic model of Serratia sp. AS13: 103 reactions and 86 genes.
The model assigns no subsystems; reactions are grouped by the KEGG pathway of their KEGG reaction, so a group may be only a fragment of its pathway. Arrows are two-way because the pipeline did not curate directions.

- pyruvate + ATP ⇌ H(+) + ADP + phosphoenolpyruvate in the intracellular. ATP:pyruvate 2-O-phosphotransferase (EC 2.7.1.40), encoded by SerAS13_2130 or SerAS13_2864 or SerAS13_3818 or SerAS13_1752 or SerAS13_2117. KEGG R00200.
- H(+) + pyruvate + GTP ⇌ H(+) + GDP(2-) + phosphoenolpyruvate in the intracellular. GTP:pyruvate 2-O-phosphotransferase (EC 2.7.1.40), encoded by SerAS13_2130 or SerAS13_2864 or SerAS13_3818. KEGG R00430.
- thioredoxin + GDP(2-) ⇌ thioredoxin disulfide + H2O + dGDP in the intracellular. 2'-Deoxyguanosine 5'-diphosphate:oxidized-thioredoxin 2'-oxidoreductase (EC 1.17.4.1), encoded by SerAS13_3469 or SerAS13_3470 or SerAS13_3917 or SerAS13_3918. KEGG R02019.
- dGDP + ADP ⇌ ATP + dGMP(2-) in the intracellular. ATP:dGMP phosphotransferase (EC 2.7.4.12, 2.7.4.8), encoded by SerAS13_4954. KEGG R02090.
- H2O + dGMP(2-) ⇌ 2'-deoxyguanosine + phosphate in the intracellular. 2'-Deoxyguanosine 5'-monophosphate phosphohydrolase (EC 3.1.3.2, 3.1.3.31, 3.1.3.5, 3.1.3.6, 3.6.1.11), encoded by SerAS13_0753 or SerAS13_1075 or SerAS13_3511. KEGG R01968.
- guanine + 2-deoxy-alpha-D-ribose 1-phosphate(2-) ⇌ 2'-deoxyguanosine + phosphate in the intracellular. Deoxyguanosine:orthophosphate ribosyltransferase (EC 2.4.2.1, 2.4.2.4), encoded by SerAS13_0604. KEGG R01969.
- H2O + dGTP(3-) ⇌ H(+) + triphosphate(4-) + 2'-deoxyguanosine in the intracellular. dGTP triphosphohydrolase (EC 3.1.5.1), encoded by SerAS13_0722 or SerAS13_0894. KEGG R01856.
- H(+) + dGMP(2-) + ADP ⇌ ATP + 2'-deoxyguanosine in the intracellular. ATP:deoxyguanosine 5'-phosphotransferase (EC 2.7.1.113, 2.7.1.74), encoded by SerAS13_0753 or SerAS13_1075 or SerAS13_3511. KEGG R01967.
- H2O + dGTP(3-) ⇌ H(+) + diphosphate(3-) + dGMP(2-) in the intracellular. 2'-Deoxyguanosine 5'-triphosphate diphosphohydrolase (EC 3.5.4.25, 3.6.1.-, 3.6.1.19, 3.6.1.23, 3.6.1.55, 3.6.1.56), encoded by SerAS13_4238. KEGG R01855.
- H2O + L-glutamine zwitterion + 5-phosphoribosyl diphosphate ⇌ diphosphate(3-) + 5-phosphonato-D-ribosylaminium(1-) + L-glutamate in the intracellular. 5-phosphoribosylamine:diphosphate phospho-alpha-D-ribosyltransferase (glutamate-amidating) (EC 2.4.2.14), encoded by SerAS13_3528. KEGG R01072.
- H2O + 5'-xanthylate(2-) + ATP + L-glutamine zwitterion ⇌ 2 H(+) + diphosphate(3-) + GMP(3-) + AMP + L-glutamate in the intracellular. Xanthosine-5'-phosphate:L-glutamine amido-ligase (AMP-forming) (EC 6.3.4.1, 6.3.5.2), encoded by SerAS13_2571 or SerAS13_3800 or SerAS13_4422. KEGG R01231.
- H2O + ATP + L-glutamine zwitterion + N(2)-formyl-N(1)-(5-phospho-D-ribosyl)glycinamide(2-) ⇌ H(+) + 2-(Formamido)-N1-(5-prime-phosphoribosyl)acetamidine + ADP + L-glutamate + phosphate in the intracellular. 5'-Phosphoribosylformylglycinamide:L-glutamine amido-ligase (ADP-forming) (EC 6.3.5.3), encoded by SerAS13_3847. KEGG R04463.
- H(+) + ATP + 2-(Formamido)-N1-(5-prime-phosphoribosyl)acetamidine ⇌ H(+) + 5-amino-1-(5-phosphonato-D-ribosyl)imidazol-3-ium + ADP + phosphate in the intracellular. 2-(Formamido)-N1-(5-phosphoribosyl)acetamidine cyclo-ligase (ADP-forming) (EC 6.3.3.1), encoded by SerAS13_3733. KEGG R04208.
- 2 H(+) + 5-carboxylatoamino-1-(5-O-phosphonato-D-ribosyl)imidazole(3-) + ADP + phosphate ⇌ ATP + 5-amino-1-(5-phosphonato-D-ribosyl)imidazol-3-ium + bicarbonate in the intracellular. 5-amino-1-(5-phospho-D-ribosyl)imidazole:carbon-dioxide ligase (ADP-forming) (EC 6.3.4.18), encoded by SerAS13_1091. KEGG R07404.
- 2 H(+) + GMP(3-) + NADPH ⇌ IMP(2-) + NH4(+) + NADP(+) in the intracellular. inosine-5'-phosphate:NADP+ oxidoreductase (aminating) (EC 1.6.6.8, 1.7.1.7), encoded by SerAS13_0709. KEGG R01134.
- H(+) + IMP(2-) + L-aspartate(1-) + GTP ⇌ 2 H(+) + GDP(2-) + N(6)-(1,2-dicarboxylatoethyl)-AMP(4-) + phosphate in the intracellular. IMP:L-aspartate ligase (GDP-forming) (EC 6.3.4.4), encoded by SerAS13_0375. KEGG R01135.
- AMP + fumarate(2-) ⇌ N(6)-(1,2-dicarboxylatoethyl)-AMP(4-) in the intracellular. N6-(1,2-dicarboxyethyl)AMP AMP-lyase (fumarate-forming) (EC 4.3.2.2), encoded by SerAS13_1972. KEGG R01083.
- H(+) + GMP(3-) + ATP ⇌ GDP(2-) + ADP in the intracellular. ATP:GMP phosphotransferase (EC 2.7.4.8), encoded by SerAS13_4954. KEGG R00332.
- H(+) + guanosine 3',5'-bis(diphosphate) + H2O ⇌ diphosphate(3-) + GDP(2-) in the intracellular. guanosine-3',5'-bis(diphosphate) 3'-diphosphohydrolase (EC 3.1.7.2), encoded by SerAS13_4956. KEGG R00336.
- A 3'-phosphopolynucleotide + phosphate ⇌ GDP(2-) + A 3'-phosphopolynucleotide in the intracellular. polyribonucleotide:phosphate guanylyltransferase (EC 2.7.7.8), encoded by SerAS13_0433. KEGG R00439.
- A 3'-phosphopolynucleotide + phosphate ⇌ A 3'-phosphopolynucleotide + ADP in the intracellular. polyribonucleotide:phosphate adenylyltransferase (EC 2.7.7.8), encoded by SerAS13_0433. KEGG R00437.
- ATP + A 3'-phosphopolynucleotide ⇌ diphosphate(3-) + A 3'-phosphopolynucleotide in the intracellular. ATP:polynucleotide adenylyltransferase (EC 2.7.7.19, 2.7.7.48, 2.7.7.6), encoded by SerAS13_0233 or SerAS13_0234 or SerAS13_4618 or SerAS13_4955. KEGG R00435.
- A 3'-phosphopolynucleotide + GTP ⇌ diphosphate(3-) + A 3'-phosphopolynucleotide in the intracellular. GTP:RNA guanylyltransferase (DNA-directed) (EC 2.7.7.48, 2.7.7.6), encoded by SerAS13_0233 or SerAS13_0234 or SerAS13_4618 or SerAS13_4955. KEGG R00441.
- ATP ⇌ diphosphate(3-) + 3',5'-cyclic AMP(1-) in the intracellular. ATP diphosphate-lyase (cyclizing; 3',5'-cyclic-AMP-forming) (EC 4.6.1.1), encoded by SerAS13_0139. KEGG R00089.
- diphosphate(3-) + DNA ⇌ dATP + DNA in the intracellular. Deoxyadenosine 5'-triphosphate:DNA deoxynucleotidyltransferase (DNA-directed) (EC 2.7.7.7), encoded by SerAS13_0002 or SerAS13_0495 or SerAS13_0590 or SerAS13_0836 or SerAS13_1063 or SerAS13_1177 or SerAS13_1859 or SerAS13_1891 or SerAS13_3425 or SerAS13_3965 or SerAS13_4974. KEGG R00375.
- thioredoxin + ATP ⇌ thioredoxin disulfide + H2O + dATP in the intracellular. 2'-Deoxyadenosine 5'-triphosphate:oxydized-thioredoxin 2'-oxidoreductase (EC 1.17.4.2), encoded by SerAS13_0470. KEGG R02014.
- ATP + dADP ⇌ dATP + ADP in the intracellular. ATP:dADP phosphotransferase (EC 2.7.4.6), encoded by SerAS13_3818 or SerAS13_2130 or SerAS13_2864. KEGG R01137.
- pyruvate + dATP ⇌ H(+) + dADP + phosphoenolpyruvate in the intracellular. dATP:pyruvate 2-O-phosphotransferase (EC 2.7.1.40), encoded by SerAS13_2130 or SerAS13_2864 or SerAS13_3818. KEGG R01138.
- thioredoxin + ADP ⇌ thioredoxin disulfide + H2O + dADP in the intracellular. 2'-Deoxyadenosine 5'-diphosphate:oxidized-thioredoxin 2'-oxidoreductase (EC 1.17.4.1), encoded by SerAS13_3469 or SerAS13_3470 or SerAS13_3917 or SerAS13_3918. KEGG R02017.
- dADP + ADP ⇌ ATP + dAMP in the intracellular. ATP:dAMP phosphotransferase (EC 2.7.4.11, 2.7.4.3), encoded by SerAS13_1067. KEGG R01547.
- H2O + dAMP ⇌ 2'-deoxyadenosine + phosphate in the intracellular. 2'-Deoxyadenosine 5'-monophosphate phosphohydrolase (EC 3.1.3.5), encoded by SerAS13_0753 or SerAS13_1075 or SerAS13_3511. KEGG R02088.
- H(+) + H2O + 2'-deoxyadenosine ⇌ NH4(+) + 2'-deoxyinosine in the intracellular. Deoxyadenosine aminohydrolase (EC 3.5.4.17, 3.5.4.4), encoded by SerAS13_2206. KEGG R02556.
- hypoxanthine + 2-deoxy-alpha-D-ribose 1-phosphate(2-) ⇌ phosphate + 2'-deoxyinosine in the intracellular. Deoxyinosine:orthophosphate ribosyltransferase (EC 2.4.2.1, 2.4.2.4), encoded by SerAS13_0604. KEGG R02748.
- 2 H(+) + H2O + allantoate ⇌ CO(2) + NH4(+) + (S)-2-ureidoglycine in the intracellular. allantoate amidinohydrolase (decarboxylating) (EC 3.5.3.9), encoded by SerAS13_0860. KEGG R02423.
- H(+) + 5-hydroxy-2-oxo-4-ureido-2,5-dihydro-1H-imidazole-5-carboxylate ⇌ CO(2) + Allantoin in the intracellular. 2-oxo-4-hydroxy-4-carboxy-5-ureidoimidazoline decarboxylase (EC 4.1.1.-, 4.1.1.n1), encoded by SerAS13_0861. KEGG R06604, R06605.
- H2O + Allantoin ⇌ H(+) + allantoate in the intracellular. Allantoin amidohydrolase (EC 3.5.2.5), encoded by SerAS13_0840. KEGG R02424, R02425.
- Allantoin ⇌ Allantoin in the intracellular. (S)(+)-Allantoin racemase (EC 5.1.99.3), encoded by SerAS13_0839. KEGG R03925.
- H(+) + H2O + adenosine ⇌ NH4(+) + inosine in the intracellular. Adenosine aminohydrolase (EC 3.5.4.4), encoded by SerAS13_2206. KEGG R01560.
- H(+) + IMP(2-) + ADP ⇌ ATP + inosine in the intracellular. ATP:inosine 5'-phosphotransferase (EC 2.7.1.73), encoded by SerAS13_1072. KEGG R01131.
- inosine + phosphate ⇌ IMP(2-) + H2O in the intracellular. Inosine 5'-monophosphate phosphohydrolase (EC 3.1.3.1, 3.1.3.31, 3.1.3.5), encoded by SerAS13_0753 or SerAS13_1075 or SerAS13_3511. KEGG R01126.
- H(+) + NADH(2-) + 5'-xanthylate(2-) ⇌ IMP(2-) + H2O + NAD(+) in the intracellular. IMP:NAD+ oxidoreductase (EC 1.1.1.205), encoded by SerAS13_3801. KEGG R01130.
- hypoxanthine + 5-phosphoribosyl diphosphate ⇌ diphosphate(3-) + IMP(2-) in the intracellular. IMP:diphosphate phospho-D-ribosyltransferase (EC 2.4.2.8), encoded by SerAS13_4206. KEGG R01132.
- H2O + ITP(3-) ⇌ H(+) + diphosphate(3-) + IMP(2-) in the intracellular. Inosine 5'-triphosphate pyrophosphohydrolase (EC 3.6.1.-, 3.6.1.19, 3.6.1.8), encoded by SerAS13_0728 or SerAS13_4238. KEGG R00720.
- IMP(2-) + H2O ⇌ 5-formamido-1-(5-phospho-D-ribosyl)imidazole-4-carboxamide(2-) in the intracellular. IMP 1,2-hydrolase (decyclizing) (EC 2.1.2.3, 3.5.4.10), encoded by SerAS13_0254. KEGG R01127.
- 10-formyltetrahydrofolate(2-) + 5-amino-1-(5-phospho-D-ribosyl)imidazole-4-carboxamide(2-) ⇌ 5-formamido-1-(5-phospho-D-ribosyl)imidazole-4-carboxamide(2-) + (6S)-5,6,7,8-tetrahydrofolate in the intracellular. 10-Formyltetrahydrofolate:5'-phosphoribosyl-5-amino-4-imidazolecarboxamide formyltransferase (EC 2.1.2.3), encoded by SerAS13_0254 or SerAS13_2902 or SerAS13_3734. KEGG R04560.
- ATP + 5-amino-1-(5-phospho-D-ribosyl)imidazole-4-carboxamide(2-) + formate ⇌ 5-formamido-1-(5-phospho-D-ribosyl)imidazole-4-carboxamide(2-) + ADP + phosphate in the intracellular. 5-formaminoimidazole-4-carboxamide-1-beta-D-ribofuranosyl 5'-monophosphate synthetase (EC 6.3.4.-), encoded by SerAS13_0254. KEGG R06975.
- H(+) + N(2)-formyl-N(1)-(5-phospho-D-ribosyl)glycinamide(2-) + (6S)-5,6,7,8-tetrahydrofolate ⇌ 10-formyltetrahydrofolate(2-) + N(1)-(5-phospho-D-ribosyl)glycinamide(1-) in the intracellular. 10-Formyltetrahydrofolate:5'-phosphoribosylglycinamide formyltransferase (EC 2.1.2.2), encoded by SerAS13_2902 or SerAS13_3734 or SerAS13_0254. KEGG R04325.
- H(+) + N(1)-(5-phospho-D-ribosyl)glycinamide(1-) + ADP + phosphate ⇌ glycine + ATP + 5-phosphonato-D-ribosylaminium(1-) in the intracellular. 5-Phospho-D-ribosylamine:glycine ligase (ADP-forming) (EC 6.3.4.13), encoded by SerAS13_0253. KEGG R04144.
- hypoxanthine + D-ribose 5-phosphate ⇌ IMP(2-) + H2O in the intracellular. 5'-Inosinate phosphoribohydrolase (EC 3.2.2.12), encoded by SerAS13_4206. KEGG R01128.
- adenine + 5-phosphoribosyl diphosphate ⇌ diphosphate(3-) + AMP in the intracellular. AMP:diphosphate phospho-D-ribosyltransferase (EC 2.4.2.7, 2.4.2.8), encoded by SerAS13_1062. KEGG R00190.
- 2 H(+) + diphosphate(3-) + GMP(3-) + AMP ⇌ NH4(+) + 5'-xanthylate(2-) + ATP in the intracellular. Xanthosine-5'-phosphate:ammonia ligase (AMP-forming) (EC 6.3.4.1, 6.3.5.2), encoded by SerAS13_2571 or SerAS13_3800 or SerAS13_4422. KEGG R01230.
- H(+) + H2O + guanine ⇌ NH4(+) + 9H-xanthine in the intracellular. Guanine aminohydrolase (EC 3.5.4.3), encoded by SerAS13_2255. KEGG R01676.
- 9H-xanthine + alpha-D-ribose 1-phosphate(2-) ⇌ xanthosine + phosphate in the intracellular. Xanthosine:orthophosphate ribosyltransferase (EC 2.4.2.-, 2.4.2.1), encoded by SerAS13_0604 or SerAS13_4371. KEGG R02297.
- H2O + 5'-xanthylate(2-) ⇌ xanthosine + phosphate in the intracellular. Xanthosine 5'-phosphate phosphohydrolase (EC 3.1.3.5), encoded by SerAS13_0753 or SerAS13_1075 or SerAS13_3511. KEGG R02719.
- 9H-xanthine + 5-phosphoribosyl diphosphate ⇌ diphosphate(3-) + 5'-xanthylate(2-) in the intracellular. XMP:pyrophosphate phosphoribosyltransferase (EC 2.4.2.22, 2.4.2.8), encoded by SerAS13_4206 or SerAS13_0889. KEGG R02142.
- guanine + 5-phosphoribosyl diphosphate ⇌ diphosphate(3-) + GMP(3-) in the intracellular. GMP:diphosphate 5-phospho-alpha-D-ribosyltransferase (EC 2.4.2.22, 2.4.2.7, 2.4.2.8), encoded by SerAS13_4206 or SerAS13_0889 or SerAS13_1062. KEGG R01229.
- guanosine + phosphate ⇌ GMP(3-) + H2O in the intracellular. Guanosine 5'-monophosphate phosphohydrolase (EC 3.1.3.1, 3.1.3.2, 3.1.3.25, 3.1.3.31, 3.1.3.5, 3.1.3.6, 3.6.1.11), encoded by SerAS13_0753 or SerAS13_1075 or SerAS13_3511. KEGG R01227.
- H(+) + GMP(3-) + ADP ⇌ ATP + guanosine in the intracellular. ATP:guanosine 5'-phosphotransferase (EC 2.7.1.73), encoded by SerAS13_1072. KEGG R01228.
- guanine + alpha-D-ribose 1-phosphate(2-) ⇌ guanosine + phosphate in the intracellular. guanosine:phosphate alpha-D-ribosyltransferase (EC 2.4.2.1, 2.4.2.15), encoded by SerAS13_0604. KEGG R02147.
- H2O + GTP ⇌ H(+) + diphosphate(3-) + GMP(3-) in the intracellular. GTP diphosphohydrolase (diphosphate-forming) (EC 3.5.4.25, 3.6.1.19, 3.6.1.55, 3.6.1.8, 3.6.1.9), encoded by SerAS13_0728 or SerAS13_4238. KEGG R00426.
- diphosphate(3-) + DNA ⇌ dGTP(3-) + DNA in the intracellular. Deoxyguanosine 5'-triphosphate:DNA deoxynucleotidyltransferase (DNA-directed) (EC 2.7.7.7), encoded by SerAS13_0002 or SerAS13_0495 or SerAS13_0590 or SerAS13_0836 or SerAS13_1063 or SerAS13_1177 or SerAS13_1859 or SerAS13_1891 or SerAS13_3425 or SerAS13_3965 or SerAS13_4974. KEGG R00376.
- H(+) + ATP + dGDP ⇌ dGTP(3-) + ADP in the intracellular. ATP:dGDP phosphotransferase (EC 2.7.4.6), encoded by SerAS13_3818 or SerAS13_2130 or SerAS13_2864. KEGG R01857.
- thioredoxin + GTP ⇌ thioredoxin disulfide + H2O + dGTP(3-) in the intracellular. 2'-Deoxyguanosine 5'-triphosphate:oxydized-thioredoxin 2'-oxidoreductase (EC 1.17.4.2), encoded by SerAS13_0470. KEGG R02020.
- pyruvate + dGTP(3-) ⇌ H(+) + dGDP + phosphoenolpyruvate in the intracellular. dGTP:pyruvate 2-O-phosphotransferase (EC 2.7.1.40), encoded by SerAS13_2130 or SerAS13_2864 or SerAS13_3818. KEGG R01858.
- H(+) + ATP + sulfate ⇌ diphosphate(3-) + adenosine 5'-phosphosulfate in the intracellular. ATP:sulfate adenylyltransferase (EC 2.7.7.4), encoded by SerAS13_0745 or SerAS13_0746. KEGG R00529.
- H(+) + 3'-phosphoadenosine-5'-phosphosulfate + ADP ⇌ adenosine 5'-phosphosulfate + ATP in the intracellular. ATP:adenylylsulfate 3'-phosphotransferase (EC 2.7.1.25), encoded by SerAS13_0747 or SerAS13_0394. KEGG R00509.
- H(+) + diphosphate(3-) + 5'-xanthylate(2-) ⇌ XTP(3-) + H2O in the intracellular. XTP pyrophosphohydrolase (EC 3.6.1.-, 3.6.1.19), encoded by SerAS13_4238. KEGG R02720.
- H2O + ATP ⇌ H(+) + diphosphate(3-) + AMP in the intracellular. ATP diphosphohydrolase (diphosphate-forming) (EC 3.6.1.8, 6.5.1.1, 6.5.1.3), encoded by SerAS13_0728. KEGG R00087.
- dITP + H2O ⇌ H(+) + diphosphate(3-) + dIMP in the intracellular. 2'-Deoxyinosine-5'-triphosphate pyrophosphohydrolase (EC 3.6.1.-, 3.6.1.19), encoded by SerAS13_4238. KEGG R03531.
- diphosphate(3-) + 3',5'-cyclic GMP(1-) ⇌ GTP in the intracellular. GTP diphosphate-lyase (cyclizing; 3',5'-cyclic-GMP-forming) (EC 4.6.1.1, 4.6.1.2), encoded by SerAS13_0139. KEGG R00434.
- 5-phosphoribosyl diphosphate + 5-amino-4-imidazolecarboxyamide ⇌ diphosphate(3-) + 5-amino-1-(5-phospho-D-ribosyl)imidazole-4-carboxamide(2-) in the intracellular. 1-(5'-Phosphoribosyl)-5-amino-4-imidazolecarboxamide:pyrophosphate phosphoribosyltransferase (EC 2.4.2.7), encoded by SerAS13_1062. KEGG R04378.
- (2S)-2-[5-amino-1-(5-O-phosphonato-beta-D-ribosyl)imidazole-4-carboxamido]succinate ⇌ 5-amino-1-(5-phospho-D-ribosyl)imidazole-4-carboxamide(2-) + fumarate(2-) in the intracellular. 1-(5'-Phosphoribosyl)-5-amino-4-(N-succinocarboxamide)-imidazole AMP-lyase (EC 4.3.2.2), encoded by SerAS13_1972. KEGG R04559.
- H2O + hypoxanthine + NAD(+) ⇌ H(+) + NADH(2-) + 9H-xanthine in the intracellular. hypoxanthine:NAD+ oxidoreductase (EC 1.1.1.204, 1.17.1.4), encoded by SerAS13_2256 or SerAS13_2257. KEGG R01768.
- H(+) + NADH(2-) + 7,9-dihydro-1H-purine-2,6,8(3H)-trione ⇌ 9H-xanthine + H2O + NAD(+) in the intracellular. xanthine:NAD+ oxidoreductase (EC 1.1.1.204, 1.17.1.4), encoded by SerAS13_2256 or SerAS13_2257. KEGG R02103.
- H(+) + NADH(2-) + dioxygen + 7,9-dihydro-1H-purine-2,6,8(3H)-trione ⇌ 5-hydroxyisouric acid + H2O + NAD(+) in the intracellular. urate,NADH:oxygen oxidoreductase (5-hydroxyisourate forming) (EC 1.14.13.113), encoded by SerAS13_2276. KEGG R09514.
- H(+) + 5-hydroxy-2-oxo-4-ureido-2,5-dihydro-1H-imidazole-5-carboxylate ⇌ 5-hydroxyisouric acid + H2O in the intracellular. 5-hydroxyisourate amidohydrolase (EC 3.5.2.17), encoded by SerAS13_0862. KEGG R06601.
- H2O + dioxygen + 7,9-dihydro-1H-purine-2,6,8(3H)-trione ⇌ 5-hydroxyisouric acid + hydrogen peroxide in the intracellular. Urate:oxygen oxidoreductase (EC 1.7.3.3), encoded by SerAS13_2276. KEGG R02106.
- H2O + hypoxanthine + dioxygen ⇌ 9H-xanthine + hydrogen peroxide in the intracellular. Hypoxanthine:oxygen oxidoreductase (EC 1.17.1.4, 1.17.3.2, 1.2.3.11), encoded by SerAS13_2256 or SerAS13_2257. KEGG R01769.
- hydrogen peroxide + 7,9-dihydro-1H-purine-2,6,8(3H)-trione ⇌ 9H-xanthine + H2O + dioxygen in the intracellular. Xanthine:oxygen oxidoreductase (EC 1.17.3.2), encoded by SerAS13_2256 or SerAS13_2257. KEGG R02107.
- hypoxanthine + alpha-D-ribose 1-phosphate(2-) ⇌ inosine + phosphate in the intracellular. inosine:phosphate alpha-D-ribosyltransferase (EC 2.4.2.1, 2.4.2.15, 2.4.2.44), encoded by SerAS13_0604. KEGG R01863.
- adenine + 2-deoxy-alpha-D-ribose 1-phosphate(2-) ⇌ 2'-deoxyadenosine + phosphate in the intracellular. Deoxyadenosine:orthophosphate ribosyltransferase (EC 2.4.2.1, 2.4.2.4), encoded by SerAS13_0604. KEGG R02557.
- H(+) + dAMP + ADP ⇌ ATP + 2'-deoxyadenosine in the intracellular. ATP:deoxyadenosine 5'-phosphotransferase (EC 2.7.1.74, 2.7.1.76), encoded by SerAS13_0753 or SerAS13_1075 or SerAS13_3511. KEGG R02089.
- H(+) + GTP + ADP ⇌ ATP + GDP(2-) in the intracellular. ATP:GDP phosphotransferase (EC 2.7.4.6, 2.7.4.8), encoded by SerAS13_3818 or SerAS13_2130 or SerAS13_2864. KEGG R00330.
- H(+) + AMP + 5-phosphoribosyl diphosphate ⇌ ATP + D-ribose 5-phosphate in the intracellular. ATP:D-ribose-5-phosphate diphosphotransferase (EC 2.7.6.1), encoded by SerAS13_1938. KEGG R01049.
- alpha-D-ribose 1-phosphate(2-) ⇌ D-ribose 5-phosphate in the intracellular. D-Ribose 1,5-phosphomutase (EC 5.4.2.2, 5.4.2.7), encoded by SerAS13_0603 or SerAS13_1214. KEGG R01057.
- adenine + D-ribose 5-phosphate ⇌ AMP + H2O in the intracellular. AMP phosphoribohydrolase (EC 3.2.2.4), encoded by SerAS13_3218. KEGG R00182.
- H2O + ADP-D-ribose ⇌ 2 H(+) + AMP + D-ribose 5-phosphate in the intracellular. ADP-ribose ribophosphohydrolase (EC 3.6.1.-, 3.6.1.13, 3.6.1.21, 3.6.1.53), encoded by SerAS13_4383 or SerAS13_4705. KEGG R01054.
- H(+) + (2S)-2-[5-amino-1-(5-O-phosphonato-beta-D-ribosyl)imidazole-4-carboxamido]succinate + ADP + phosphate ⇌ ATP + L-aspartate(1-) + 5-amino-1-(5-phosphonato-D-ribosyl)imidazole-4-carboxylate in the intracellular. 1-(5-Phosphoribosyl)-5-amino-4-carboxyimidazole:L-aspartate ligase (ADP-forming) (EC 6.3.2.6), encoded by SerAS13_3702. KEGG R04591.
- 5-amino-1-(5-phosphonato-D-ribosyl)imidazole-4-carboxylate ⇌ 5-carboxylatoamino-1-(5-O-phosphonato-D-ribosyl)imidazole(3-) in the intracellular. 5-carboxyamino-1-(5-phospho-D-ribosyl)imidazole carboxymutase (EC 5.4.99.18), encoded by SerAS13_1092. KEGG R07405.
- ATP + ADP ⇌ ATP + ADP in the intracellular. ATP:ADP phosphatransferase (EC 2.4.2.12, 2.7.4.6, 3.6.4.10), encoded by SerAS13_3818 or SerAS13_2130 or SerAS13_2864. KEGG R00124.
- AMP + ATP ⇌ 2 ADP in the intracellular. ATP:AMP phosphotransferase (EC 2.7.4.3), encoded by SerAS13_1067. KEGG R00127.
- H(+) + ATP + IDP ⇌ ITP(3-) + ADP in the intracellular. ATP:IDP phosphotransferase (EC 2.7.4.6), encoded by SerAS13_3818. KEGG R00722.
- 2 H(+) + guanosine 3',5'-bis(diphosphate) + phosphate ⇌ H(+) + guanosine 3'-diphosphate 5'-triphosphate + H2O in the intracellular. guanosine 3'-diphosphate 5'-triphosphate 5'-phosphohydrolase (EC 3.6.1.11, 3.6.1.40), encoded by SerAS13_0118 or SerAS13_3749. KEGG R03409.
- H(+) + AMP + guanosine 3'-diphosphate 5'-triphosphate ⇌ ATP + GTP in the intracellular. ATP:GTP 3'-diphosphotransferase (EC 2.7.6.5), encoded by SerAS13_0727. KEGG R00429.
- 2 H(+) + 2 ADP ⇌ P(1),P(4)-bis(5'-adenosyl) tetraphosphate(4-) + H2O in the intracellular. P1,P4-bis(5'-adenosyl)-tetraphosphate nucleotidebisphosphohydrolase (EC 3.6.1.41), encoded by SerAS13_0656. KEGG R00125.
- H2O + 2',3'-cyclic GMP ⇌ H(+) + 3'-GMP in the intracellular. 2',3'-Cyclic GMP 3'-nucleotidohydrolase (EC 3.1.4.16), encoded by SerAS13_0393 or SerAS13_1243. KEGG R05135.
- H2O + 2',3'-cyclic AMP ⇌ H(+) + 3'-AMP in the intracellular. 2',3'-Cyclic AMP 3'-nucleotidohydrolase (EC 3.1.4.16), encoded by SerAS13_0393 or SerAS13_1243. KEGG R03537.
- H2O + ATP ⇌ H(+) + ADP + phosphate in the intracellular. ATP phosphohydrolase (EC 3.6.3.6), encoded by SerAS13_0728. KEGG R00086.
- dIDP + ATP ⇌ dITP + ADP in the intracellular. ATP:dIDP phosphotransferase (EC 2.7.4.6), encoded by SerAS13_3818. KEGG R03530.
- H(+) + AMP + ADP ⇌ adenosine + ATP in the intracellular. ATP:adenosine 5'-phosphotransferase (EC 2.7.1.20, 2.7.1.74), encoded by SerAS13_0753 or SerAS13_1075 or SerAS13_3511. KEGG R00185.
- adenosine + phosphate ⇌ AMP + H2O in the intracellular. Adenosine 5'-monophosphate phosphohydrolase (EC 3.1.3.1, 3.1.3.2, 3.1.3.31, 3.1.3.5, 3.1.3.6, 3.6.1.11, 3.6.1.5, 3.6.1.9), encoded by SerAS13_0753 or SerAS13_1075 or SerAS13_3511. KEGG R00183.
- adenosine + phosphate ⇌ adenine + alpha-D-ribose 1-phosphate(2-) in the intracellular. Adenosine:phosphate alpha-D-ribosyltransferase (EC 2.4.2.1, 2.4.2.28), encoded by SerAS13_0604. KEGG R01561.
- H2O + adenosine ⇌ adenine + beta-D-ribose in the intracellular. Adenosine ribohydrolase (EC 3.2.2.1, 3.2.2.7, 3.2.2.8), encoded by SerAS13_0604. KEGG R01245.

Genes: SerAS13_2130, SerAS13_2864, SerAS13_3818, SerAS13_1752, SerAS13_2117, SerAS13_1938, SerAS13_0603, SerAS13_1214, SerAS13_3469, SerAS13_3470, SerAS13_3917, SerAS13_3918, SerAS13_0860, SerAS13_3528, SerAS13_0253, SerAS13_2902, SerAS13_3734, SerAS13_0254, SerAS13_3733, SerAS13_1972, SerAS13_3702, SerAS13_0433, SerAS13_0139, SerAS13_0233, SerAS13_0234, SerAS13_4618, SerAS13_4955, SerAS13_0470, SerAS13_0002, SerAS13_0495, SerAS13_0590, SerAS13_0836, SerAS13_1063, SerAS13_1177, SerAS13_1859, SerAS13_1891, SerAS13_3425, SerAS13_3965, SerAS13_4974, SerAS13_1067, SerAS13_0375, SerAS13_0753, SerAS13_1075, SerAS13_3511, SerAS13_1062, SerAS13_2206, SerAS13_0604, SerAS13_3218, SerAS13_4371, SerAS13_1072, SerAS13_0709, SerAS13_3801, SerAS13_2571, SerAS13_3800, SerAS13_4422, SerAS13_4206, SerAS13_0889, SerAS13_4954, SerAS13_2255, SerAS13_0840, SerAS13_0839, SerAS13_0862, SerAS13_4956, SerAS13_0118, SerAS13_3749, SerAS13_0727, SerAS13_0656, SerAS13_0745, SerAS13_0746, SerAS13_0747, SerAS13_0394, SerAS13_2256, SerAS13_2257, SerAS13_3847, SerAS13_0728, SerAS13_4238, SerAS13_0393, SerAS13_1243, SerAS13_0722, SerAS13_0894, SerAS13_4383, SerAS13_4705, SerAS13_1091, SerAS13_1092, SerAS13_0861, SerAS13_2276

Subsystem: Purine metabolism